# Microbial metabolism in diverse environments - Lysobacter sp. TY2-98 (part 2 of 2)
KEGG pathway lyt01120
Organism: Lysobacter sp. TY2-98 (Prokaryotes > Bacteria > other Gammaproteobacteria > Lysobacter)
Genes are placed on KEGG's reference pathway by orthology. The organism may not use every step.

Further reactions
- 2-Oxoglutarate <=> Succinyl-CoA. 2-Oxoglutarate + CoA + NAD+ <=> Succinyl-CoA + CO2 + NADH + H+ (R08549, EC 1.2.1.105). Catalysed by 2-oxoglutarate dehydrogenase E1 component: DWG18_05980; dihydrolipoyl dehydrogenase: lpdA; 2-oxoglutarate dehydrogenase E2 component (dihydrolipoamide succinyltransferase): sucB (DWG18_05985).
- L-Glutamate <=> L-Glutamyl-tRNA(Glu). tRNA(Glu) + L-Glutamate + ATP <=> L-Glutamyl-tRNA(Glu) + Diphosphate + AMP (R05578, EC 6.1.1.17). Catalysed by glutamyl-tRNA synthetase: DWG18_09520.
- L-Glutamyl-tRNA(Glu) <=> (S)-4-Amino-5-oxopentanoate. L-Glutamyl-tRNA(Glu) + NADPH + H+ <=> (S)-4-Amino-5-oxopentanoate + tRNA(Glu) + NADP+ (R04109, EC 1.2.1.70). Catalysed by glutamyl-tRNA reductase: DWG18_09965.
- (S)-4-Amino-5-oxopentanoate <=> 5-Aminolevulinate. 5-Aminolevulinate <=> (S)-4-Amino-5-oxopentanoate (R02272, EC 5.4.3.8). Catalysed by glutamate-1-semialdehyde 2,1-aminomutase: hemL (DWG18_10305).
- 5-Aminolevulinate <=> Porphobilinogen. 2 5-Aminolevulinate <=> Porphobilinogen + 2 H2O (R00036, EC 4.2.1.24). Catalysed by porphobilinogen synthase: DWG18_12830.
- Porphobilinogen <=> Hydroxymethylbilane. 4 Porphobilinogen + H2O <=> Hydroxymethylbilane + 4 Ammonia (R00084, EC 2.5.1.61). Catalysed by hydroxymethylbilane synthase: DWG18_14860.
- Hydroxymethylbilane <=> Uroporphyrinogen III. Hydroxymethylbilane <=> Uroporphyrinogen III + H2O (R03165, EC 4.2.1.75). Catalysed by uroporphyrinogen-III synthase: DWG18_14285.
- Uroporphyrinogen III <=> Precorrin 2. 2 S-Adenosyl-L-methionine + Uroporphyrinogen III <=> 2 S-Adenosyl-L-homocysteine + Precorrin 2 (R03194, EC 2.1.1.107). Catalysed by uroporphyrin-III C-methyltransferase / precorrin-2 dehydrogenase / sirohydrochlorin ferrochelatase: cobA (DWG18_03280).
- Precorrin 2 <=> Sirohydrochlorin. Precorrin 2 + NAD+ <=> Sirohydrochlorin + NADH + H+ (R03947, EC 1.3.1.76). Catalysed by uroporphyrin-III C-methyltransferase / precorrin-2 dehydrogenase / sirohydrochlorin ferrochelatase: cobA.
- Isocitrate <=> Glyoxylate. Isocitrate <=> Succinate + Glyoxylate (R00479, EC 4.1.3.1). Catalysed by isocitrate/methylisocitrate lyase: DWG18_12600.
- Isocitrate <=> 2-Oxoglutarate. Isocitrate + NAD+ <=> 2-Oxoglutarate + CO2 + NADH + H+ (R00709, EC 1.1.1.41). Catalysed by isocitrate dehydrogenase (NAD+): DWG18_08720.
- 3-Phospho-D-glycerate <=> 3-Phosphonooxypyruvate. 3-Phospho-D-glycerate + NAD+ <=> 3-Phosphonooxypyruvate + NADH + H+ (R01513, EC 1.1.1.95). Catalysed by D-3-phosphoglycerate dehydrogenase / 2-oxoglutarate reductase: DWG18_09570.
- D-Fructose 6-phosphate <=> D-Fructose 1,6-bisphosphate. Diphosphate + D-Fructose 6-phosphate <=> Orthophosphate + D-Fructose 1,6-bisphosphate (R00764, EC 2.7.1.90). Catalysed by ATP-dependent phosphofructokinase / diphosphate-dependent phosphofructokinase: DWG18_10350.
- D-Ribose 5-phosphate <=> 5-Phospho-alpha-D-ribose 1-diphosphate. ATP + D-Ribose 5-phosphate <=> AMP + 5-Phospho-alpha-D-ribose 1-diphosphate (R01049, EC 2.7.6.1). Catalysed by ribose-phosphate pyrophosphokinase: DWG18_09940.
- Hydrogen sulfide + O-Acetyl-L-serine <=> Acetate + L-Cysteine. O-Acetyl-L-serine + Hydrogen sulfide <=> L-Cysteine + Acetate (R00897, EC 2.5.1.47). Catalysed by cysteine synthase: cysK (DWG18_03275).
- L-Serine <=> 5,10-Methylenetetrahydromethanopterin. L-Serine + 5,6,7,8-Tetrahydromethanopterin <=> 5,10-Methylenetetrahydromethanopterin + Glycine + H2O (R09099, EC 2.1.2.1). Catalysed by glycine hydroxymethyltransferase: DWG18_00660.
- 2-Phospho-D-glycerate <=> 3-Phospho-D-glycerate (R01518, EC 5.4.2.12). Catalysed by 2,3-bisphosphoglycerate-independent phosphoglycerate mutase: DWG18_12420.
- alpha-D-Glucose 6-phosphate <=> beta-D-Fructose 6-phosphate (R02740, EC 5.3.1.9). Catalysed by glucose-6-phosphate isomerase: DWG18_06440.
- Homogentisate <=> 4-Maleylacetoacetate. Homogentisate + Oxygen <=> 4-Maleylacetoacetate (R02519, EC 1.13.11.5). Catalysed by homogentisate 1,2-dioxygenase: DWG18_00135.
- 4-Maleylacetoacetate <=> 4-Fumarylacetoacetate (R03181, EC 5.2.1.2). Catalysed by maleylacetoacetate isomerase: maiA (DWG18_00305).
- 3-Fumarylpyruvate <=> Fumarate + Pyruvate. 3-Fumarylpyruvate + H2O <=> Fumarate + Pyruvate (R01085, EC 3.7.1.20). Catalysed by fumarylpyruvate hydrolase: DWG18_02690.
- Formaldehyde <=> Formate. Formaldehyde + NAD+ + H2O <=> Formate + NADH + H+ (R00604, EC 1.2.1.46). Catalysed by glutathione-independent formaldehyde dehydrogenase: DWG18_11770.
- S-(Hydroxymethyl)glutathione <=> S-Formylglutathione. S-(Hydroxymethyl)glutathione + NAD+ <=> S-Formylglutathione + NADH + H+ (R06983, EC 1.1.1.284). Catalysed by S-(hydroxymethyl)glutathione dehydrogenase / alcohol dehydrogenase: DWG18_13810.
- S-Formylglutathione <=> Formate. S-Formylglutathione + H2O <=> Formate + Glutathione (R00527, EC 3.1.2.12). Catalysed by S-formylglutathione hydrolase: fghA (DWG18_13805).
- L-Aspartate 4-semialdehyde <=> (2S,4S)-4-Hydroxy-2,3,4,5-tetrahydrodipicolinate. L-Aspartate 4-semialdehyde + Pyruvate <=> (2S,4S)-4-Hydroxy-2,3,4,5-tetrahydrodipicolinate + H2O (R10147, EC 4.3.3.7). Catalysed by 4-hydroxy-tetrahydrodipicolinate synthase: DWG18_06485.
- 3-Hydroxypimeloyl-CoA <=> 3-Oxopimeloyl-CoA. 3-Hydroxypimeloyl-CoA + NAD+ <=> 3-Oxopimeloyl-CoA + NADH + H+ (R05305, EC 1.1.1.35). Catalysed by 3-hydroxyacyl-CoA dehydrogenase / enoyl-CoA hydratase / 3-hydroxybutyryl-CoA epimerase: DWG18_08445; 3-hydroxyacyl-CoA dehydrogenase: DWG18_05030.
- 3-Oxopimeloyl-CoA <=> Glutaryl-CoA. 3-Oxopimeloyl-CoA + CoA <=> Glutaryl-CoA + Acetyl-CoA (R05586, EC 2.3.1.16). Catalysed by acetyl-CoA acyltransferase: DWG18_05025.
- Ammonia <=> L-Glutamine. ATP + L-Glutamate + Ammonia <=> ADP + Orthophosphate + L-Glutamine (R00253, EC 6.3.1.2). Catalysed by glutamine synthetase: glnA (DWG18_14180).
- Acrylic acid <=> Acrylamide. Acrylic acid + Ammonia <=> Acrylamide + H2O (R05551, EC 3.5.1.4). Catalysed by amidase: DWG18_09690.
- 3'-Phosphoadenylyl sulfate <=> Adenylyl sulfate. 3'-Phosphoadenylyl sulfate + H2O <=> Adenylyl sulfate + Orthophosphate (R00508, EC 3.1.3.7). Catalysed by 3'(2'), 5'-bisphosphate nucleotidase: cysQ (DWG18_01510).
- Sulfite <=> Sulfate. Sulfite + Quinone + H2O <=> Sulfate + Hydroquinone (R11487, EC 1.8.5.6). Catalysed by sulfite dehydrogenase (quinone) subunit SoeA: DWG18_14890; sulfite dehydrogenase (quinone) subunit SoeC: DWG18_14870.
- O-Succinyl-L-homoserine + Hydrogen sulfide <=> L-Homocysteine + Succinate (R01288, EC 2.5.1.48). Catalysed by cystathionine gamma-synthase: metB (DWG18_03025).
- Thiosulfate <=> Sulfite. Thiosulfate + Cyanide ion <=> Sulfite + Thiocyanate (R01931, EC 2.8.1.1). Catalysed by thiosulfate/3-mercaptopyruvate sulfurtransferase: DWG18_06720.
- D-Glucose 1-phosphate <=> UDP-glucose. UTP + D-Glucose 1-phosphate <=> Diphosphate + UDP-glucose (R00289, EC 2.7.7.9). Catalysed by UTP--glucose-1-phosphate uridylyltransferase: galU (DWG18_05015).
- UDP-glucose <=> UDP-glucuronate. UDP-glucose + H2O + 2 NAD+ <=> UDP-glucuronate + 2 NADH + 2 H+ (R00286, EC 1.1.1.22). Catalysed by UDPglucose 6-dehydrogenase: DWG18_05915.
- Ethanol <=> Acetaldehyde. Ethanol + NADP+ <=> Acetaldehyde + NADPH + H+ (R00746, EC 1.1.1.2). Catalysed by alcohol dehydrogenase (NADP+): DWG18_07315.
- Ethanol <=> Acetaldehyde. Ethanol + NAD+ <=> Acetaldehyde + NADH + H+ (R00754, EC 1.1.1.1). Catalysed by S-(hydroxymethyl)glutathione dehydrogenase / alcohol dehydrogenase: DWG18_13810.
- D-Fructose 1-phosphate <=> Glycerone phosphate. D-Fructose 1-phosphate <=> Glycerone phosphate + D-Glyceraldehyde (R02568, EC 4.1.2.13). Catalysed by fructose-bisphosphate aldolase, class I: DWG18_01870.
- D-Glucose 1-phosphate <=> alpha-D-Glucose. D-Glucose 1-phosphate + H2O <=> alpha-D-Glucose + Orthophosphate (R00947, EC 3.1.3.10). Catalysed by glucose-1-phosphatase: DWG18_10310.
- alpha-D-Glucose <=> beta-D-Glucose (R01602, EC 5.1.3.3). Catalysed by aldose 1-epimerase: DWG18_06645.
- beta-D-Glucose <=> beta-D-Glucose 6-phosphate. ATP + beta-D-Glucose <=> ADP + beta-D-Glucose 6-phosphate (R01600, EC 2.7.1.2). Catalysed by glucokinase: glk (DWG18_14495).
- alpha-D-Glucose <=> alpha-D-Glucose 6-phosphate. ATP + alpha-D-Glucose <=> ADP + alpha-D-Glucose 6-phosphate (R01786, EC 2.7.1.2). Catalysed by glucokinase: glk.
- D-Glucose 1-phosphate <=> alpha-D-Glucose 6-phosphate (R00959, EC 5.4.2.2). Catalysed by phosphomannomutase / phosphoglucomutase: DWG18_12515.
- Benzoyl phosphate <=> Benzoate. Benzoyl phosphate + H2O <=> Benzoate + Orthophosphate (R01421, EC 3.6.1.7). Catalysed by acylphosphatase: DWG18_09990.
- Pyridoxamine <=> Pyridoxal. Pyridoxamine + H2O + Oxygen <=> Pyridoxal + Ammonia + Hydrogen peroxide (R01710, EC 1.4.3.5). Catalysed by pyridoxamine 5'-phosphate oxidase: pdxH (DWG18_03090).
- Pyridoxine <=> Pyridoxal. Pyridoxine + Oxygen <=> Pyridoxal + Hydrogen peroxide (R01711, EC 1.4.3.5). Catalysed by pyridoxamine 5'-phosphate oxidase: pdxH.
- L-Homoserine <=> O-Phospho-L-homoserine. ATP + L-Homoserine <=> ADP + O-Phospho-L-homoserine (R01771, EC 2.7.1.39). Catalysed by homoserine kinase: DWG18_10395.
- O-Phospho-L-homoserine <=> L-Threonine. O-Phospho-L-homoserine + H2O <=> L-Threonine + Orthophosphate (R01466, EC 4.2.3.1). Catalysed by threonine synthase: DWG18_10400, DWG18_11975.
- L-Threonine <=> Glycine. L-Threonine <=> Glycine + Acetaldehyde (R00751, EC 4.1.2.48). Catalysed by threonine aldolase: DWG18_12905.
- L-Homoserine <=> L-Aspartate 4-semialdehyde. L-Homoserine + NAD+ <=> L-Aspartate 4-semialdehyde + NADH + H+ (R01773, EC 1.1.1.3). Catalysed by homoserine dehydrogenase: DWG18_03030, DWG18_10390.
- L-Homoserine <=> L-Aspartate 4-semialdehyde. L-Homoserine + NADP+ <=> L-Aspartate 4-semialdehyde + NADPH + H+ (R01775, EC 1.1.1.3). Catalysed by homoserine dehydrogenase: DWG18_03030, DWG18_10390.
- L-Homoserine <=> O-Succinyl-L-homoserine. Succinyl-CoA + L-Homoserine <=> CoA + O-Succinyl-L-homoserine (R01777, EC 2.3.1.46). Catalysed by homoserine O-acetyltransferase/O-succinyltransferase: DWG18_03020, DWG18_05340.
- N-Succinyl-LL-2,6-diaminoheptanedioate <=> LL-2,6-Diaminoheptanedioate. N-Succinyl-LL-2,6-diaminoheptanedioate + H2O <=> Succinate + LL-2,6-Diaminoheptanedioate (R02734, EC 3.5.1.18). Catalysed by succinyl-diaminopimelate desuccinylase: dapE (DWG18_04325).
- LL-2,6-Diaminoheptanedioate <=> meso-2,6-Diaminoheptanedioate (R02735, EC 5.1.1.7). Catalysed by diaminopimelate epimerase: DWG18_14925.
- meso-2,6-Diaminoheptanedioate <=> L-Lysine. meso-2,6-Diaminoheptanedioate <=> L-Lysine + CO2 (R00451, EC 4.1.1.20). Catalysed by bifunctional diaminopimelate decarboxylase / aspartate kinase: DWG18_03445.
- 3-Hydroxy-3-(4-methylpent-3-en-1-yl)glutaryl-CoA <=> 7-Methyl-3-oxo-6-octenoyl-CoA. 3-Hydroxy-3-(4-methylpent-3-en-1-yl)glutaryl-CoA <=> 7-Methyl-3-oxo-6-octenoyl-CoA + Acetate (R08090, EC 4.1.3.4). Catalysed by hydroxymethylglutaryl-CoA lyase: DWG18_07930.
- 7-Methyl-3-oxo-6-octenoyl-CoA <=> 5-Methylhex-4-enoyl-CoA + Acetyl-CoA. 7-Methyl-3-oxo-6-octenoyl-CoA + CoA <=> 5-Methylhex-4-enoyl-CoA + Acetyl-CoA (R08091, EC 2.3.1.16). Catalysed by acetyl-CoA acyltransferase: DWG18_05025.
- (2E)-5-Methylhexa-2,4-dienoyl-CoA <=> 3-Hydroxy-5-methylhex-4-enoyl-CoA. (2E)-5-Methylhexa-2,4-dienoyl-CoA + H2O <=> 3-Hydroxy-5-methylhex-4-enoyl-CoA (R08093, EC 4.2.1.17). Catalysed by 3-hydroxyacyl-CoA dehydrogenase / enoyl-CoA hydratase / 3-hydroxybutyryl-CoA epimerase: DWG18_08445.
- 3-Hydroxy-5-methylhex-4-enoyl-CoA <=> 5-Methyl-3-oxo-4-hexenoyl-CoA. 3-Hydroxy-5-methylhex-4-enoyl-CoA + NAD+ <=> 5-Methyl-3-oxo-4-hexenoyl-CoA + NADH + H+ (R08094, EC 1.1.1.35). Catalysed by 3-hydroxyacyl-CoA dehydrogenase / enoyl-CoA hydratase / 3-hydroxybutyryl-CoA epimerase: DWG18_08445.
- 5-Methyl-3-oxo-4-hexenoyl-CoA <=> 3-Methylcrotonyl-CoA. 5-Methyl-3-oxo-4-hexenoyl-CoA + CoA <=> 3-Methylcrotonyl-CoA + Acetyl-CoA (R08095, EC 2.3.1.16). Catalysed by acetyl-CoA acyltransferase: DWG18_05025.
- O-Phospho-L-serine <=> 3-Phosphonooxypyruvate. O-Phospho-L-serine + 2-Oxoglutarate <=> 3-Phosphonooxypyruvate + L-Glutamate (R04173, EC 2.6.1.52). Catalysed by phosphoserine aminotransferase: DWG18_04830.
- Protoanemonin <=> cis-Acetylacrylate. Protoanemonin + H2O <=> cis-Acetylacrylate (R05510, EC 3.1.1.45). Catalysed by carboxymethylenebutenolidase: DWG18_06325.
- 2,3,4,5-Tetrahydrodipicolinate <=> N-Succinyl-2-L-amino-6-oxoheptanedioate. Succinyl-CoA + 2,3,4,5-Tetrahydrodipicolinate + H2O <=> CoA + N-Succinyl-2-L-amino-6-oxoheptanedioate (R04365, EC 2.3.1.117). Catalysed by 2,3,4,5-tetrahydropyridine-2,6-dicarboxylate N-succinyltransferase: dapD (DWG18_04310).
- N-Succinyl-LL-2,6-diaminoheptanedioate <=> N-Succinyl-2-L-amino-6-oxoheptanedioate. N-Succinyl-LL-2,6-diaminoheptanedioate + 2-Oxoglutarate <=> N-Succinyl-2-L-amino-6-oxoheptanedioate + L-Glutamate (R04475, EC 2.6.1.17). Catalysed by acetylornithine/N-succinyldiaminopimelate aminotransferase: DWG18_10315.
- cis-4-Carboxymethylenebut-2-en-4-olide <=> 2-Maleylacetate. cis-4-Carboxymethylenebut-2-en-4-olide + H2O <=> 2-Maleylacetate (R03893, EC 3.1.1.45). Catalysed by carboxymethylenebutenolidase: DWG18_06325.
- trans-3-Chloro-2-propene-1-ol <=> trans-3-Chloroallyl aldehyde. trans-3-Chloro-2-propene-1-ol + NAD+ <=> trans-3-Chloroallyl aldehyde + NADH + H+ (R05233, EC 1.1.1.1). Catalysed by S-(hydroxymethyl)glutathione dehydrogenase / alcohol dehydrogenase: DWG18_13810.
- cis-3-Chloro-2-propene-1-ol <=> cis-3-Chloroallyl aldehyde. cis-3-Chloro-2-propene-1-ol + NAD+ <=> cis-3-Chloroallyl aldehyde + NADH + H+ (R05234, EC 1.1.1.1). Catalysed by S-(hydroxymethyl)glutathione dehydrogenase / alcohol dehydrogenase: DWG18_13810.
- Benzoylacetyl-CoA <=> Benzoyl-CoA. Benzoylacetyl-CoA + CoA <=> Benzoyl-CoA + Acetyl-CoA (R05506, EC 2.3.1.16). Catalysed by acetyl-CoA acyltransferase: DWG18_05025.
- Phenylpropanoate <=> cis-3-(Carboxy-ethyl)-3,5-cyclo-hexadiene-1,2-diol. Phenylpropanoate + Oxygen + NADH + H+ <=> cis-3-(Carboxy-ethyl)-3,5-cyclo-hexadiene-1,2-diol + NAD+ (R06782, EC 1.14.12.19). Catalysed by 3-phenylpropionate/trans-cinnamate dioxygenase ferredoxin component: DWG18_03355.
- cis-2-Chloro-4-carboxymethylenebut-2-en-1,4-olide <=> 2-Chloromaleylacetate. cis-2-Chloro-4-carboxymethylenebut-2-en-1,4-olide + H2O <=> 2-Chloromaleylacetate (R05511, EC 3.1.1.45). Catalysed by carboxymethylenebutenolidase: DWG18_06325.
- trans-4-Carboxymethylenebut-2-en-4-olide <=> 2-Maleylacetate. trans-4-Carboxymethylenebut-2-en-4-olide + H2O <=> 2-Maleylacetate (R06838, EC 3.1.1.45). Catalysed by carboxymethylenebutenolidase: DWG18_06325.
- 2,5-Dichloro-carboxymethylenebut-2-en-4-olide <=> 2,5-Dichloro-4-oxohex-2-enedioate. 2,5-Dichloro-carboxymethylenebut-2-en-4-olide + H2O <=> 2,5-Dichloro-4-oxohex-2-enedioate (R06835, EC 3.1.1.45). Catalysed by carboxymethylenebutenolidase: DWG18_06325.
- 1-Hydroxymethylnaphthalene <=> 1-Naphthaldehyde. 1-Hydroxymethylnaphthalene + NAD+ <=> 1-Naphthaldehyde + NADH + H+ (R06917, EC 1.1.1.1). Catalysed by S-(hydroxymethyl)glutathione dehydrogenase / alcohol dehydrogenase: DWG18_13810.
- (2-Naphthyl)methanol <=> 2-Naphthaldehyde. (2-Naphthyl)methanol + NAD+ <=> 2-Naphthaldehyde + NADH + H+ (R06927, EC 1.1.1.1). Catalysed by S-(hydroxymethyl)glutathione dehydrogenase / alcohol dehydrogenase: DWG18_13810.
- 2-Phenylacetamide <=> Phenylacetic acid. 2-Phenylacetamide + H2O <=> Phenylacetic acid + Ammonia (R02540, EC 3.5.1.4). Catalysed by amidase: DWG18_09690.
- Benzamide <=> Benzoate. Benzamide + H2O <=> Benzoate + Ammonia (R05590, EC 3.5.1.4). Catalysed by amidase: DWG18_09690.
- Trinitrotoluene <=> 4-Hydroxylamino-2,6-dinitrotoluene. Trinitrotoluene + 2 NADPH + 2 H+ <=> 4-Hydroxylamino-2,6-dinitrotoluene + 2 NADP+ + H2O (R08014, EC 1.-.-.-). Catalysed by N-ethylmaleimide reductase: DWG18_07290.
- Trinitrotoluene <=> 4-Hydroxylamino-2,6-dinitrotoluene. Trinitrotoluene + 2 NADH + 2 H+ <=> 4-Hydroxylamino-2,6-dinitrotoluene + 2 NAD+ + H2O (R08017, EC 1.-.-.-). Catalysed by N-ethylmaleimide reductase: DWG18_07290.
- Trinitrotoluene <=> 2-Hydroxylamino-4,6-dinitrotoluene. Trinitrotoluene + 2 NADH + 2 H+ <=> 2-Hydroxylamino-4,6-dinitrotoluene + 2 NAD+ + H2O (R08042, EC 1.-.-.-). Catalysed by N-ethylmaleimide reductase: DWG18_07290.
- Links (R)-(+)-Citronellal and Citronellate. (R)-(+)-Citronellal + NAD+ + H2O <=> Citronellate + NADH + H+ (R08087, EC 1.2.1.-). Catalysed by citronellol/citronellal dehydrogenase: DWG18_10325.
- Links (S)-(-)-Citronellal and Citronellate. (S)-(-)-Citronellal + NAD+ + H2O <=> Citronellate + NADH + H+ (R08096, EC 1.2.1.-). Catalysed by citronellol/citronellal dehydrogenase: DWG18_10325.
- 5-Fluoromuconolactone <=> 2-Maleylacetate. 5-Fluoromuconolactone + H2O <=> 2-Maleylacetate + Hydrofluoric acid (R08120, EC 3.1.1.45). Catalysed by carboxymethylenebutenolidase: DWG18_06325.
- 4-Fluoromuconolactone <=> 2-Maleylacetate. 4-Fluoromuconolactone + H2O <=> 2-Maleylacetate + Hydrofluoric acid (R08121, EC 3.1.1.45). Catalysed by carboxymethylenebutenolidase: DWG18_06325.
- 2,3,5-Trichlorodienelactone <=> 2,3,5-Trichloromaleylacetate. 2,3,5-Trichlorodienelactone + H2O <=> 2,3,5-Trichloromaleylacetate (R09136, EC 3.1.1.45). Catalysed by carboxymethylenebutenolidase: DWG18_06325.
- 3-Chloro-2-methyldienelactone <=> 3-Chloro-2-methylmaleylacetate. 3-Chloro-2-methyldienelactone + H2O <=> 3-Chloro-2-methylmaleylacetate (R09220, EC 3.1.1.45). Catalysed by carboxymethylenebutenolidase: DWG18_06325.
- 2-Chloro-5-methyl-cis-dienelactone <=> 2-Chloro-5-methylmaleylacetate. 2-Chloro-5-methyl-cis-dienelactone + H2O <=> 2-Chloro-5-methylmaleylacetate (R09222, EC 3.1.1.45). Catalysed by carboxymethylenebutenolidase: DWG18_06325.
- Links beta-Citronellol and (R)-(+)-Citronellal. beta-Citronellol + NAD+ <=> (R)-(+)-Citronellal + NADH + H+ (R10125, EC 1.1.1.-). Catalysed by citronellol/citronellal dehydrogenase: DWG18_10325.
- Links (-)-Citronellol and (S)-(-)-Citronellal. (-)-Citronellol + NAD+ <=> (S)-(-)-Citronellal + NADH + H+ (R10126, EC 1.1.1.-). Catalysed by citronellol/citronellal dehydrogenase: DWG18_10325.
- 3,24-Dioxocholest-4-en-26-oyl-CoA <=> 3-Oxochol-4-en-24-oyl-CoA. 3,24-Dioxocholest-4-en-26-oyl-CoA + CoA <=> 3-Oxochol-4-en-24-oyl-CoA + Propanoyl-CoA (R13467, EC 2.3.1.16). Catalysed by acetyl-CoA acyltransferase: DWG18_05025.
- 3,22-Dioxochol-4-en-24-oyl-CoA <=> 3-Oxopregnene-20-carboxyl-CoA. 3,22-Dioxochol-4-en-24-oyl-CoA + CoA <=> 3-Oxopregnene-20-carboxyl-CoA + Acetyl-CoA (R13471, EC 2.3.1.16). Catalysed by acetyl-CoA acyltransferase: DWG18_05025.
- 3-[(3aS,4S,5R,7aS)-5-Hydroxy-7a-methyl-1-oxooctahydro-1H-inden-4-yl]-3-oxopropanoyl-CoA <=> (3aS,4S,5R,7aS)-5-Hydroxy-7a-methyl-1-oxooctahydro-1H-indene-4-carboxyl-CoA + Acetyl-CoA. 3-[(3aS,4S,5R,7aS)-5-Hydroxy-7a-methyl-1-oxooctahydro-1H-inden-4-yl]-3-oxopropanoyl-CoA + CoA <=> (3aS,4S,5R,7aS)-5-Hydroxy-7a-methyl-1-oxooctahydro-1H-indene-4-carboxyl-CoA + Acetyl-CoA (R13479, EC 2.3.1.16). Catalysed by acetyl-CoA acyltransferase: DWG18_05025.
- 9-Carboxy-6-methyl-3,7-dioxononanoyl-CoA <=> 7-Carboxy-4-methyl-5-oxoheptanoyl-CoA. 9-Carboxy-6-methyl-3,7-dioxononanoyl-CoA + CoA <=> 7-Carboxy-4-methyl-5-oxoheptanoyl-CoA + Acetyl-CoA (R13483, EC 2.3.1.16). Catalysed by acetyl-CoA acyltransferase: DWG18_05025.

Modules complete in this genome
- Pentose phosphate pathway, non-oxidative phase, fructose-6P => ribose-5P (M00007)
- Entner-Doudoroff pathway, glucose-6P => glyceraldehyde-3P + pyruvate (M00008)
- Assimilatory sulfate reduction, sulfate => H2S (M00176)
- Methylcitrate cycle (M00982)
